Cardiolipin Biosynthesis CL(i-12:0/14:0/i-14:0/18:2(9Z,11Z)) (SMP0310187)

Organism: Mus musculus
Category: Metabolite Pathway / Metabolic

Summary:
Cardiolipin (CL) is an important component of the inner mitochondrial membrane where it constitutes about 20% of the total lipid composition. It is essential for the optimal function of numerous enzymes that are involved in mitochondrial energy metabolism (Wikipedia). Cardiolipin biosynthesis occurs mainly in the mitochondria, but there also exists an alternative synthesis route for CDP-diacylglycerol that takes place in the endoplasmic reticulum. This second route may supplement this pathway. All membrane-localized enzymes are coloured dark green in the image. First, dihydroxyacetone phosphate (or glycerone phosphate) from glycolysis is used by the cytosolic enzyme glycerol-3-phosphate dehydrogenase [NAD(+)] to synthesize sn-glycerol 3-phosphate. Second, the mitochondrial outer membrane enzyme glycerol-3-phosphate acyltransferase esterifies an acyl-group to the sn-1 position of sn-glycerol 3-phosphate to form 1-acyl-sn-glycerol 3-phosphate (lysophosphatidic acid or LPA). Third, the enzyme 1-acyl-sn-glycerol-3-phosphate acyltransferase converts LPA into phosphatidic acid (PA or 1,2-diacyl-sn-glycerol 3-phosphate) by esterifying an acyl-group to the sn-2 position of the glycerol backbone. PA is then transferred to the inner mitochondrial membrane to continue cardiolipin synthesis. Fourth, magnesium-dependent phosphatidate cytidylyltransferase catalyzes the conversion of PA into CDP-diacylglycerol. Fifth, CDP-diacylglycerol--glycerol-3-phosphate 3-phosphatidyltransferase synthesizes phosphatidylglycerophosphate (PGP). Sixth, phosphatidylglycerophosphatase and protein-tyrosine phosphatase dephosphorylates PGP to form phosphatidylglycerol (PG). Last, cardiolipin synthase catalyzes the synthesis of cardiolipin by transferring a phosphatidyl group from a second CDP-diacylglycerol to PG. It requires a divalent metal cation cofactor.

References:
PMID 3027100, PMID 3755721, PMID 3015943, PMID 1721057, PMID 16682971, PMID 16141072